One subsystem of Sc_iND750 (zenenhm85/FBA), a genome-scale metabolic model of Saccharomyces cerevisiae S288C: 9 reactions and 9 genes.

1. sulfate adenylyltransferase, EC 2.7.7.4
   ATP + H + Sulfate -> Adenosine 5 phosphosulfate + Diphosphate  (cytosol)
   Genes: MET3

2. adenylyl sulfate kinase, EC 2.7.1.25
   Adenosine 5 phosphosulfate + ATP -> ADP + H + 3 Phosphoadenylyl sulfate  (cytosol)
   Genes: MET14

3. phosphoadenylyl sulfate reductase thioredoxin, EC 1.8.4.8
   3 Phosphoadenylyl sulfate + Reduced thioredoxin -> 2 H + Adenosine 3 5 bisphosphate + Sulfite + Oxidized thioredoxin  (cytosol)
   Genes: MET16

4. 3 5 bisphosphate nucleotidase, EC 3.1.3.7
   H2O + Adenosine 3 5 bisphosphate -> AMP + Phosphate  (cytosol)
   Genes: MET22

5. sulfite reductase NADPH2, EC 1.8.2.2
   3 H2O + Hydrogen sulfide + 3 Nicotinamide adenine dinucleotide phosphate <-> 5 H + 3 Nicotinamide adenine dinucleotide phosphate reduced + Sulfite  (cytosol)
   Genes: MET5 or MET10

6. sulfate adenylyltransferase ADP, EC 2.7.7.5
   ADP + H + Sulfate <-> Adenosine 5 phosphosulfate + Phosphate  (cytosol)
   Genes: APA1

7. serine O acetyltransferase irreversible, EC 2.3.1.30
   Acetyl CoA + L Serine -> O Acetyl L serine + Coenzyme A  (cytosol)

8. cysteine synthase, EC 2.5.1.47, 2.5.1.65
   O Acetyl L serine + Hydrogen sulfide -> Acetate + L Cysteine + H  (cytosol)
   Genes: MCY1

9. Cysteinyl tRNA synthetase, EC 6.1.1.16
   ATP + L Cysteine + tRNA Cys R -> AMP + L Cysteinyl tRNA Cys + Diphosphate  (cytosol)
   Genes: CRS1

Genes: MET14, MET22, MCY1, CRS1, MET16, MET3, APA1, MET5, MET10

Subsystem: Cysteine Metabolism